The Consensus Genome-Scale Metabolic Model of Yeast (hongzhonglu/digital_cell_course): Biosynthesis of unsaturated fatty acids
Organism: Saccharomyces cerevisiae S288C
29 reactions and 6 genes.

reaction | equation | compartment | EC | gene rule | PMID
B-ketoacyl-CoA reductase ((S)-3-hydroxytetradecanoyl-CoA) | H+ + 3-oxotetradecanoyl-CoA + NADPH → NADP(+) + (S)-3-hydroxytetradecanoyl-CoA | endoplasmic reticulum membrane | 1.1.1.330 | IFA38 | 22345606
B-hydroxyacyl-CoA dehydratase (trans-tetradec-2-enoyl-CoA) | (S)-3-hydroxytetradecanoyl-CoA ⇌ H2O + trans-tetradec-2-enoyl-CoA | endoplasmic reticulum membrane | 4.2.1.134 | PHS1 | 22345606
trans-2-enoyl-CoA reductase (n-C14:0CoA) | H+ + NADPH + trans-tetradec-2-enoyl-CoA → myristoyl-CoA + NADP(+) | endoplasmic reticulum membrane | 1.3.1.93 | TSC13 | 22345606
B-ketoacyl-CoA reductase ((S)-3-hydroxypalmitoyl-CoA) | H+ + 3-oxopalmitoyl-CoA + NADPH → NADP(+) + (S)-3-hydroxypalmitoyl-CoA | endoplasmic reticulum membrane | 1.1.1.330 | IFA38 | 22345606
B-hydroxyacyl-CoA dehydratase (trans-hexadec-2-enoyl-CoA) | (S)-3-hydroxypalmitoyl-CoA ⇌ H2O + trans-hexadec-2-enoyl-CoA | endoplasmic reticulum membrane | 4.2.1.134 | PHS1 | 22345606
trans-2-enoyl-CoA reductase (n-C16:0CoA) | H+ + NADPH + trans-hexadec-2-enoyl-CoA → palmitoyl-CoA + NADP(+) | endoplasmic reticulum membrane | 1.3.1.93 | TSC13 | 22345606
elongase II (3-oxooctadecanoyl-CoA) | malonyl-CoA + H+ + palmitoyl-CoA → CO2 + CoA + 3-oxooctadecanoyl-CoA | endoplasmic reticulum membrane | 2.3.1.199 | ELO2 | 22345606
B-ketoacyl-CoA reductase (3-hydroxyoctadecanoyl-CoA) | H+ + 3-oxooctadecanoyl-CoA + NADPH → NADP(+) + 3-hydroxyoctadecanoyl-CoA | endoplasmic reticulum membrane | 1.1.1.330 | IFA38 | 22345606
B-hydroxyacyl-CoA dehydratase (trans-octadec-2-enoyl-CoA) | 3-hydroxyoctadecanoyl-CoA ⇌ H2O + trans-octadec-2-enoyl-CoA | endoplasmic reticulum membrane | 4.2.1.134 | PHS1 | 22345606
trans-2-enoyl-CoA reductase (n-C18:0CoA) | H+ + NADPH + trans-octadec-2-enoyl-CoA → stearoyl-CoA + NADP(+) | endoplasmic reticulum membrane | 1.3.1.93 | TSC13 | 22345606
elongase II or III (3-oxoicosanoyl-CoA) | malonyl-CoA + H+ + stearoyl-CoA → CO2 + CoA + 3-oxoicosanoyl-CoA | endoplasmic reticulum membrane | 2.3.1.199 | ELO2 or ELO3 | 22345606
B-ketoacyl-CoA reductase (3-hydroxyicosanoyl-CoA) | H+ + 3-oxoicosanoyl-CoA + NADPH → NADP(+) + 3-hydroxyicosanoyl-CoA | endoplasmic reticulum membrane | 1.1.1.330 | IFA38 | 22345606
B-hydroxyacyl-CoA dehydratase (trans-icos-2-enoyl-CoA) | 3-hydroxyicosanoyl-CoA ⇌ H2O + trans-icos-2-enoyl-CoA | endoplasmic reticulum membrane | 4.2.1.134 | PHS1 | 22345606
trans-2-enoyl-CoA reductase (n-C20:0CoA) | H+ + NADPH + trans-icos-2-enoyl-CoA → icosanoyl-CoA + NADP(+) | endoplasmic reticulum membrane | 1.3.1.93 | TSC13 | 22345606
elongase II or III (3-oxodocosanoyl-CoA) | malonyl-CoA + H+ + icosanoyl-CoA → CO2 + CoA + 3-oxodocosanoyl-CoA | endoplasmic reticulum membrane | 2.3.1.199 | ELO2 or ELO3 | 22345606
B-ketoacyl-CoA reductase (3-hydroxydocosanoyl-CoA) | H+ + 3-oxodocosanoyl-CoA + NADPH → NADP(+) + 3-hydroxydocosanoyl-CoA | endoplasmic reticulum membrane | 1.1.1.330 | IFA38 | 22345606
B-hydroxyacyl-CoA dehydratase (trans-docos-2-enoyl-CoA) | 3-hydroxydocosanoyl-CoA ⇌ H2O + trans-docos-2-enoyl-CoA | endoplasmic reticulum membrane | 4.2.1.134 | PHS1 | 22345606
trans-2-enoyl-CoA reductase (n-C22:0CoA) | H+ + NADPH + trans-docos-2-enoyl-CoA → docosanoyl-CoA + NADP(+) | endoplasmic reticulum membrane | 1.3.1.93 | TSC13 | 22345606
elongase II or III (3-oxotetracosanoyl-CoA) | malonyl-CoA + H+ + docosanoyl-CoA → CO2 + CoA + 3-oxotetracosanoyl-CoA | endoplasmic reticulum membrane | 2.3.1.199 | ELO2 or ELO3 | 22345606
B-ketoacyl-CoA reductase (3-hydroxytetracosanoyl-CoA) | H+ + 3-oxotetracosanoyl-CoA + NADPH → NADP(+) + 3-hydroxytetracosanoyl-CoA | endoplasmic reticulum membrane | 1.1.1.330 | IFA38 | 22345606
B-hydroxyacyl-CoA dehydratase (trans-tetracos-2-enoyl-CoA) | 3-hydroxytetracosanoyl-CoA → H2O + trans-tetracos-2-enoyl-CoA | endoplasmic reticulum membrane | 4.2.1.134 | PHS1 | 22345606
trans-2-enoyl-CoA reductase (n-C24:0CoA) | H+ + NADPH + trans-tetracos-2-enoyl-CoA → tetracosanoyl-CoA + NADP(+) | endoplasmic reticulum membrane | 1.3.1.93 | TSC13 | 22345606
elongase III (3-oxohexacosanoyl-CoA) | malonyl-CoA + H+ + tetracosanoyl-CoA → CO2 + CoA + 3-oxohexacosanoyl-CoA | endoplasmic reticulum membrane | 2.3.1.199 | ELO3 | 22345606
B-ketoacyl-CoA reductase ((S)-3-hydroxyhexacosanoyl-CoA) | H+ + 3-oxohexacosanoyl-CoA + NADPH → NADP(+) + (S)-3-hydroxyhexacosanoyl-CoA | endoplasmic reticulum membrane | 1.1.1.330 | IFA38 | 22345606
B-hydroxyacyl-CoA dehydratase (trans-hexacos-2-enoyl-CoA) | (S)-3-hydroxyhexacosanoyl-CoA ⇌ H2O + trans-hexacos-2-enoyl-CoA | endoplasmic reticulum membrane | 4.2.1.134 | PHS1 | 22345606
trans-2-enoyl-CoA reductase (n-C26:0CoA) | H+ + NADPH + trans-hexacos-2-enoyl-CoA → NADP(+) + hexacosanoyl-CoA | endoplasmic reticulum membrane | 1.3.1.93 | TSC13 | 22345606
stearoyl-CoA desaturase (n-C18:0CoA -> n-C18:1CoA), ER membrane | H+ + stearoyl-CoA + oxygen + NADH → 2 H2O + NAD + oleoyl-CoA | endoplasmic reticulum membrane | 1.14.19.1 | OLE1 | 22345606
palmitoyl-CoA desaturase (n-C16:0CoA -> n-C16:1CoA), ER membrane | H+ + palmitoyl-CoA + oxygen + NADH → 2 H2O + palmitoleoyl-CoA(4-) + NAD | endoplasmic reticulum membrane | 1.14.19.1 | OLE1 | 22345606
palmitoyl-CoA hydrolase | H2O + trans-2,cis-9-octadecadienoyl-CoA → CoA + H+ + (9Z,12Z)-octadecadienoate | cytoplasm | 3.1.2.-, 3.1.2.2 | - | -

Genes: ELO2, ELO3, IFA38, PHS1, TSC13, OLE1